Linoleic acid metabolism in Geodermatophilus obscurus (strain ATCC 25078 / DSM 43160 / JCM 3152 / G-20)
Subsystem of Path2Models BMID000000141838, a genome-scale metabolic model of Geodermatophilus obscurus (strain ATCC 25078 / DSM 43160 / JCM 3152 / G-20). It holds 1 reaction and 2 genes.
The model assigns no subsystems; reactions are grouped by the KEGG pathway of their KEGG reaction, so a group may be only a fragment of its pathway. Arrows are two-way because the pipeline did not curate directions.

reaction | equation | compartment | EC | gene rule | PMID
MNXR60361_i: Linoleoyl-CoA,hydrogen-donor:oxygen oxidoreductase | 2 H2O + gamma-linolenate + an oxidized electron acceptor <-> AH2 + linoleate + dioxygen | intracellular | 1.14.19.-, 1.14.19.3 | Gobs_5061 or MetaCyc_GI00_5121_MONOMER | -